One subsystem of GCA_006742065.1 (dienerlab/2026_strain_course), a genome-scale metabolic model of an organism or community that the file does not name: 27 reactions and 13 genes.

reaction | equation | compartment | EC | gene rule | PMID
pyruvate:thiamin diphosphate acetaldehydetransferase (decarboxylating) | H+ + Pyruvate + TPP => CO2 + 2-Hydroxyethyl-ThPP | cytosol | 2.2.1.6 | AP019716_1_1496 or AP019716_1_1838 or AP019716_1_244 or AP019716_1_644 | -
Ethanol:NAD+ oxidoreductase | NAD + Ethanol <=> H+ + NADH + Acetaldehyde | cytosol | 1.1.1.1 | AP019716_1_3417 or AP019716_1_3419 or AP019716_1_3423 or AP019717_1_248 or AP019717_1_443 | -
(2R,3S)-3-methylmalate:NAD+ oxidoreductase | NAD + D-erythro-3-Methylmalate => CO2 + NADH + 2-Oxobutyrate | cytosol | 1.1.1.85 | AP019716_1_242 | -
Glycerol:NAD+ oxidoreductase | NAD + Glycerol <=> H+ + NADH + D-Glyceraldehyde | cytosol | 1.1.1.1 | AP019716_1_2038 or AP019716_1_3417 or AP019716_1_3419 or AP019716_1_3423 or AP019717_1_21 or AP019717_1_248 or AP019717_1_272 or AP019717_1_443 | -
Retinol:NAD+ oxidoreductase | NAD + Retinol <=> H+ + NADH + Retinal | cytosol | 1.1.1.1 | AP019716_1_3417 or AP019716_1_3419 or AP019716_1_3423 or AP019717_1_248 or AP019717_1_443 | -
(R)-Mevalonate:NAD+ oxidoreductase | NADH + Mevaldate => NAD + Mevalonic acid | cytosol | 1.1.1.1 | AP019716_1_3417 or AP019716_1_3419 or AP019716_1_3423 or AP019717_1_248 or AP019717_1_443 | -
Propane-1,3-diol:NAD+ 1-oxidoreductase | H+ + NADH + Propanal <=> NAD + Optal | cytosol | 1.1.1.1 | AP019716_1_3417 or AP019716_1_3419 or AP019716_1_3423 or AP019717_1_248 or AP019717_1_443 | -
Phenylethylalcohol:NAD+ oxidoreductase | NAD + 2-phenylethanol <=> H+ + NADH + alpha-Tolualdehyde | cytosol | 1.1.1.1 | AP019716_1_3417 or AP019716_1_3419 or AP019716_1_3423 or AP019717_1_248 or AP019717_1_443 | -
rxn02527 | H+ + NADH + Butanal <=> NAD + n-Butanol | cytosol | 1.1.1.- | AP019716_1_3417 or AP019716_1_3419 or AP019716_1_3423 or AP019717_1_443 | -
(3S)-3-Methyl-2-oxopentanoate carboxy-lyase | H+ + 3MOP => CO2 + 2-Methylbutanal | cytosol | 4.1.1.72 | - | -
4-Hydroxyphenylethanol:NAD+ oxidoreductase | NAD + Tyrosol <=> H+ + NADH + 4-Hydroxyphenylacetaldehyde | cytosol | 1.1.1.1 | AP019716_1_3417 or AP019716_1_3419 or AP019716_1_3423 or AP019717_1_248 or AP019717_1_443 | -
3-Isopropylmalate:NAD+ oxidoreductase | NAD + 3-Isopropylmalate <=> H+ + NADH + 2-isopropyl-3-oxosuccinate | cytosol | 1.1.1.85 | AP019716_1_242 | -
rxn03282 | NAD + 5beta-Cholestane-3alpha,7alpha,26-triol <=> H+ + NADH + 3alpha,7alpha-Dihydroxy-5beta-cholestan-26-al | cytosol | 1.1.1.1 | AP019716_1_3417 or AP019716_1_3419 or AP019716_1_3423 or AP019717_1_248 or AP019717_1_443 | -
3,4-Dihydroxyphenylethyleneglycol:NAD+ oxidoreductase | NAD + 3,4-Dihydroxyphenylethyleneglycol <=> H+ + NADH + 3,4-Dihydroxymandelaldehyde | cytosol | 1.1.1.1 | AP019716_1_3417 or AP019716_1_3419 or AP019716_1_3423 or AP019717_1_248 or AP019717_1_443 | -
3-Methylbutanol:NAD(P) oxidoreductase | NAD + Isoamyl alcohol <=> H+ + NADH + 3-Methylbutanal | cytosol | 1.1.1.1 | AP019716_1_3417 or AP019716_1_3419 or AP019716_1_3423 or AP019717_1_248 or AP019717_1_443 | -
1-hydroxymethylnaphthalene:NAD+ oxidoreductase | NAD + 1-Naphthalenemethanol <=> H+ + NADH + 1-Naphthaldehyde | cytosol | 1.1.1.1 | AP019716_1_3417 or AP019716_1_3419 or AP019716_1_3423 or AP019717_1_248 or AP019717_1_443 | -
(2-naphthyl)methanol:NAD+ oxidoreductase | NAD + (2-Naphthyl)methanol <=> H+ + NADH + 2-Naphthaldehyde | cytosol | 1.1.1.1 | AP019716_1_3417 or AP019716_1_3419 or AP019716_1_3423 or AP019717_1_248 or AP019717_1_443 | -
Trichloroethanol:NAD+ oxidoreductase | H+ + NADH + Chloral hydrate => H2O + NAD + Trichloroethanol | cytosol | 1.1.1.1 | AP019716_1_3417 or AP019716_1_3419 or AP019716_1_3423 or AP019717_1_248 or AP019717_1_443 | -
3-isopropylmalate dehydrogenase | NAD + 3-Isopropylmalate => CO2 + NADH + 4MOP | cytosol | 1.1.1.85 | AP019716_1_242 | -
4-Methyl-2-oxopentanoate decarboxylase | H+ + 4MOP => CO2 + 3-Methylbutanal | cytosol | 4.1.1.72 | - | -
alcophosphamide:NAD+ oxidoreductase | H+ + NADH + Aldophosphamide <=> NAD + Alcophosphamide | cytosol | 1.1.1.1 | AP019716_1_3417 or AP019716_1_3419 or AP019716_1_3423 or AP019717_1_248 or AP019717_1_443 | -
2-phenyl-1,3-propanediol monocarbamate:NAD+ oxidoreductase | NAD + 2-Phenyl-1,3-propanediol monocarbamate <=> H+ + NADH + 3-Carbamoyl-2-phenylpropionaldehyde | cytosol | 1.1.1.1 | AP019716_1_3417 or AP019716_1_3419 or AP019716_1_3423 or AP019717_1_248 or AP019717_1_443 | -
4-hydroxy-5-phenyltetrahydro-1,3-oxazin-2-one:NAD+ oxidoreductase | NAD + 4-Hydroxy-5-phenyltetrahydro-1,3-oxazin-2-one <=> H+ + NADH + 5-Phenyl-1,3-oxazinane-2,4-dione | cytosol | 1.1.1.1 | AP019716_1_3417 or AP019716_1_3419 or AP019716_1_3423 or AP019717_1_248 or AP019717_1_443 | -
3-Methyl-2-oxobutanoate decarboxylase | CO2 + 2-methylpropanal => H+ + 3-Methyl-2-oxobutanoate | cytosol | 4.1.1.72 | - | -
aldehyde dehydrogenase (isobutyl alcohol, NAD) | H+ + NADH + 2-methylpropanal => NAD + Isobutyl alcohol | cytosol | 1.1.1.1 | AP019716_1_3417 or AP019716_1_3419 or AP019716_1_3423 or AP019717_1_248 or AP019717_1_443 | -
trans-3-Chloro-2-propene-1-ol:NAD+ oxidoreductase | NAD + trans-3-Chloro-2-propene-1-ol <=> H+ + NADH + 3-Chloroallyl aldehyde | cytosol | 1.1.1.1 | AP019716_1_3417 or AP019716_1_3419 or AP019716_1_3423 or AP019717_1_248 or AP019717_1_443 | -
cis-3-Chloro-2-propene-1-ol:NAD+ oxidoreductase | NAD + cis-3-Chloro-2-propene-1-ol <=> H+ + NADH + cis-3-Chloroallyl aldehyde | cytosol | 1.1.1.1 | AP019716_1_3417 or AP019716_1_3419 or AP019716_1_3423 or AP019717_1_248 or AP019717_1_443 | -

Subsystem: butanol and isobutanol biosynthesis (engineered)